Ascorbate and aldarate metabolism in Achromobacter
Subsystem of Bordetella_SEED_model (cristalzucsd/Achromobacter_xylosoxidans), a genome-scale metabolic model of Achromobacter. It holds 6 reactions and 8 genes.
The model file names no subsystems; reactions are grouped by the subsystem or pathway that their identifiers have in BiGG, VMH, KEGG or MetaCyc, so a group may be only a fragment of its pathway.

1. galactarate hydro lyase 5 dehydro 4 deoxy D glucarate forming, EC 4.2.1.42
   D-Mucic acid => H2O + 5-Dehydro-4-deoxy-D-glucarate  (cytosol_0)
   Genes: fig|222.273.peg.2909 or (fig|222.273.peg.5930 or fig|222.273.peg.5931)

2. 5-Dehydro-4-deoxy-D-glucarate hydro-lyase (decarboxylating), EC 4.2.1.41
   H+ + 5-Dehydro-4-deoxy-D-glucarate => H2O + CO2 + 2,5-Dioxopentanoate  (cytosol_0)
   Genes: fig|222.273.peg.2908

3. 5-Dehydro-4-deoxy-D-glucarate tartronate-semialdehyde-lyase, EC 4.1.2.20
   5-Dehydro-4-deoxy-D-glucarate <=> Pyruvate + Tartronate semialdehyde  (cytosol_0)
   Genes: fig|222.273.peg.3998

4. rxn02346, EC 4.1.2.20
   Pyruvate + Tartronate semialdehyde <=> 2-Dehydro-3-deoxy-D-glucarate  (cytosol_0)
   Genes: fig|222.273.peg.3998

5. rxn07493, EC 2.7.7.-, 2.7.7.69
   Phosphate + H+ + GDP-L-galactose <=> GDP + L-Galactose 1-phosphate  (cytosol_0)
   Genes: fig|222.273.peg.5831

6. 2-Dehydro-3-deoxy-L-arabinonate hydro-lyase, EC 4.2.1.141, 4.2.1.43
   2-Dehydro-3-deoxy-L-pentonate => H2O + 2,5-Dioxopentanoate  (cytosol_0)
   Genes: fig|222.273.peg.4586 or fig|222.273.peg.4351

Genes: fig|222.273.peg.2909, fig|222.273.peg.5930, fig|222.273.peg.5931, fig|222.273.peg.2908, fig|222.273.peg.3998, fig|222.273.peg.5831, fig|222.273.peg.4586, fig|222.273.peg.4351